Biosynthesis of unsaturated fatty acids in Xanthomonas axonopodis
Subsystem of Xanthomonas_axonopodis_pv__manihotis_str__CIO151_SEED_model (davidoctaviobotero/Xpm_metabolic_model), a genome-scale metabolic model of Xanthomonas axonopodis. It holds 20 reactions and 2 genes.
The model file names no subsystems; reactions are grouped by the subsystem or pathway that their identifiers have in BiGG, VMH, KEGG or MetaCyc, so a group may be only a fragment of its pathway.

reaction | equation | compartment | EC | gene rule | PMID
rxn11726 | H2O + (7Z,10Z,13Z,16Z)-Docosatetraenoyl-CoA ⇌ CoA + 2 H+ + Adrenic acid | cytosol_0 | 3.1.2.- | fig|1185660.4.peg.769 | -
rxn11723 | H2O + Nervonoyl-CoA ⇌ CoA + 2 H+ + Nervonic acid | cytosol_0 | 3.1.2.- | fig|1185660.4.peg.769 | -
rxn11713 | H2O + alpha-Linolenoyl-CoA ⇌ CoA + 2 H+ + Linolenate | cytosol_0 | 3.1.2.2 | fig|1185660.4.peg.2982 | -
rxn11714 | H2O + (5Z,8Z,11Z,14Z,17Z)-Icosapentaenoyl-CoA ⇌ CoA + 2 H+ + Eicosapentaenoic acid | cytosol_0 | 3.1.2.2 | fig|1185660.4.peg.2982 | -
rxn11724 | H2O + (7Z,10Z,13Z,16Z,19Z)-Docosapentaenoyl-CoA ⇌ CoA + 2 H+ + Docosapentaenoic acid | cytosol_0 | 3.1.2.- | fig|1185660.4.peg.769 | -
Linoleoyl-CoA hydrolase | H2O + Linoleoyl-CoA ⇌ CoA + 2 H+ + Linoleate | cytosol_0 | 3.1.2.-, 3.1.2.2 | fig|1185660.4.peg.2982 | -
rxn11721 | H2O + Icosenoyl-CoA ⇌ CoA + 2 H+ + Icosenoic acid | cytosol_0 | 3.1.2.- | fig|1185660.4.peg.769 | -
rxn11719 | H2O + Behenoyl-CoA ⇌ CoA + H+ + Docosanoate | cytosol_0 | 3.1.2.- | fig|1185660.4.peg.769 | -
rxn11722 | H2O + Docosenoyl-CoA ⇌ CoA + 2 H+ + Erucic acid | cytosol_0 | 3.1.2.- | fig|1185660.4.peg.769 | -
rxn11801 | H2O + (13Z,16Z)-Docosadi-13,16-enoyl-CoA ⇌ CoA + 2 H+ + 13,16-Docosadienoic acid | cytosol_0 | 3.1.2.- | fig|1185660.4.peg.769 | -
Oleoyl-CoA hydrolase | H2O + Oleoyl-CoA ⇌ CoA + 2 H+ + Oleate | cytosol_0 | 3.1.2.-, 3.1.2.2 | fig|1185660.4.peg.2982 | -
rxn11718 | H2O + Arachidonyl-CoA ⇌ CoA + 2 H+ + Arachidonate | cytosol_0 | 3.1.2.2 | fig|1185660.4.peg.2982 | -
Icosanoyl-CoA hydrolase | H2O + Icosanoyl-CoA ⇌ CoA + 2 H+ + Arachidic acid | cytosol_0 | 3.1.2.2 | fig|1185660.4.peg.2982 | -
rxn11715 | H2O + (4Z,7Z,10Z,13Z,16Z,19Z)-Docosahexaenoyl-CoA ⇌ CoA + 2 H+ + Docosahexaenoic acid | cytosol_0 | 3.1.2.2 | fig|1185660.4.peg.2982 | -
Stearoyl CoA hydrolase | H2O + strcoa ⇌ CoA + H+ + ocdca | cytosol_0 | 3.1.2.2 | fig|1185660.4.peg.2982 | -
rxn11727 | H2O + (11Z,14Z,17Z)-Icosatrienoyl-CoA ⇌ CoA + 2 H+ + ETA | cytosol_0 | 3.1.2.- | fig|1185660.4.peg.769 | -
rxn11720 | H2O + Lignoceroyl-CoA ⇌ CoA + 2 H+ + tetracosanoate | cytosol_0 | 3.1.2.- | fig|1185660.4.peg.769 | -
rxn11717 | H2O + 8,11,14-Icosatrienoyl-CoA ⇌ CoA + 2 H+ + 8,11,14-Icosatrienoate | cytosol_0 | 3.1.2.2 | fig|1185660.4.peg.2982 | -
rxn11725 | H2O + (11Z,14Z)-Icosadienoyl-CoA ⇌ CoA + 2 H+ + Icosadienoic acid | cytosol_0 | 3.1.2.- | fig|1185660.4.peg.769 | -
rxn11716 | H2O + gamma-Linolenoyl-CoA ⇌ CoA + 2 H+ + Gamolenic acid | cytosol_0 | 3.1.2.2 | fig|1185660.4.peg.2982 | -

Genes: fig|1185660.4.peg.769, fig|1185660.4.peg.2982